Model Exported from COBRA Toolbox (emilpaulitz/PCM): MetaCyc:5-aminoimidazole ribonucleotide biosynthesis I
Organism: Arabidopsis thaliana
4 reactions and 4 genes.

1. PRAM_GAR lygase (PRAGL_h), EC 6.3.4.13
   Adenosine 5-triphosphate + Glycine + 5-phospho-beta-D-ribosylaminium => Adenosine 5-diphosphate + Orthophosphate + H+, proton + 5-phosphoribosylglycineamide  (chloroplast)
   Genes: Lj5g3v2263910.1

2. 5-phosphoribosylamine:diphosphate phospho-alpha-D-ribosyltransferase (glutamate-amidating) (R01072), EC 2.4.2.14
   Diphosphate, Pyrophosphate + Glutamate + 5-phospho-beta-D-ribosylaminium <=> H2O, water + Glutamine + 5-Phosphoribosyl 1-pyrophosphate  (chloroplast)
   Genes: Lj0g3v0244049.1

3. FGAM_L-glutamate amido-ligase (FGAMAL_h), EC 6.3.5.3
   H2O, water + Adenosine 5-triphosphate + Glutamine + 5-phosphoribosyl-formylglycinamide => Adenosine 5-diphosphate + Orthophosphate + Glutamate + H+, proton + 5-phosphoribosyl-N-formyl glycineamidine  (chloroplast)

4. 2-Formamido-5-phospo-ribosyl acetamide cyclo-ligase (FPAL_h), EC 6.3.3.1
   Adenosine 5-triphosphate + 5-phosphoribosyl-N-formyl glycineamidine => Adenosine 5-diphosphate + Orthophosphate + H+, proton + 5-Aminoimidazole ribonucleotide  (chloroplast)
   Genes: Lj0g3v0241679.2 or Lj4g3v2742680.2